L-alanine degradation II (to D-lactate) in Roseicyclus elongatus
Subsystem of Roseibacterium-elongatum (paromita98/RECONSTRUCTION-OF-GENOME-SCALE-METABOLIC-MODEL), a genome-scale metabolic model of Roseicyclus elongatus. It holds 3 reactions.

1. (R)-Lactate:NAD+ oxidoreductase, EC 1.1.1.28
   NAD + D-Lactate <=> H+ + Pyruvate + NADH  (cytosol)

2. L-Alanine:2-oxoglutarate aminotransferase, EC 2.6.1.2
   2-Oxoglutarate + L-Alanine <=> Pyruvate + L-Glutamate  (cytosol)

3. L-Glutamate:NAD+ oxidoreductase (deaminating), EC 1.4.1.2
   H2O + NAD + L-Glutamate <=> H+ + NH3 + NADH + 2-Oxoglutarate  (cytosol)